Lysine biosynthesis in an organism or community that the file does not name
Subsystem of BPE_RA5 (Devlin-Moyer/macaw), a genome-scale metabolic model of an organism or community that the file does not name. It holds 11 reactions and 19 genes.

1. (1R,2S)-1-hydroxybutane-1,2,4-tricarboxylate:NAD+ oxidoreductase (decarboxylating); (R01934), EC 1.1.1.87, 1.1.1.286
   NAD+ + Homoisocitrate ⇌ NADH + CO2 + H+ + 2-Oxoadipate  (system)
   Genes: BP2488

2. L-2-aminoadipate:2-oxoglutarate aminotransferase (R01939), EC 2.6.1.39
   2-Oxoglutarate + L-2-Aminoadipate ⇌ L-Glutamate + 2-Oxoadipate  (system)
   Genes: BP3685 or BP0559 or BP0412 or BP3156 or BP2580 or BP2599 or BP2292

3. Acetyl-L,L-diaminopimelate aminotransferase (R04467), EC 2.6.1.-
   2-Oxoglutarate + N6-Acetyl-LL-2,6-diaminoheptanedioate ⇌ L-Glutamate + N-Acetyl-L-2-amino-6-oxopimelate  (system)
   Genes: BP1062

4. N-Succinyl-L-2,6-diaminoheptanedioate:2-oxoglutarate amino-transferase (R04475), EC 2.6.1.17
   2-Oxoglutarate + N-Succinyl-LL-2,6-diaminoheptanedioate ⇌ L-Glutamate + N-Succinyl-2-L-amino-6-oxoheptanedioate  (system)
   Genes: BP3539 or BP0451 or BP2218

5. LL-2,6-diaminoheptanedioate:2-oxoglutarate aminotransferase (R07613), EC 2.6.1.83
   2-Oxoglutarate + LL-2,6-Diaminoheptanedioate ⇌ H2O + L-Glutamate + 2,3,4,5-Tetrahydrodipicolinate  (system)
   Genes: BP2785

6. Succinyl-CoA:2,3,4,5-tetrahydropyridine-2,6-dicarboxylate N-succinyltransferase (R04365), EC 2.3.1.117
   H2O + Succinyl-CoA + 2,3,4,5-Tetrahydrodipicolinate ⇌ CoA + N-Succinyl-2-L-amino-6-oxoheptanedioate  (system)
   Genes: BP1764

7. N-Succinyl-LL-2,6-diaminoheptanedioate amidohydrolase (R02734), EC 3.5.1.18
   H2O + N-Succinyl-LL-2,6-diaminoheptanedioate ⇌ Succinate + LL-2,6-Diaminoheptanedioate  (system)
   Genes: BP1763 or BP3295

8. LL-2,6-Diaminoheptanedioate 2-epimerase (R02735), EC 5.1.1.7
   LL-2,6-Diaminoheptanedioate ⇌ meso-2,6-Diaminoheptanedioate  (system)
   Genes: BP3074

9. meso-2,6-diaminoheptanedioate carboxy-lyase (L-lysine-forming) (R00451), EC 4.1.1.20
   meso-2,6-Diaminoheptanedioate ⇌ CO2 + L-Lysine  (system)
   Genes: BP3653

10. UDP-N-acetylmuramoyl-L-alanyl-D-glutamate:(L)-meso-2,6-diaminoheptanedioate gamma-ligase (ADP-forming); (R02788), EC 6.3.2.13
   ATP + meso-2,6-Diaminoheptanedioate + UDP-N-acetylmuramoyl-L-alanyl-D-glutamate → ADP + Orthophosphate + UDP-N-acetylmuramoyl-L-alanyl-gamma-D-glutamyl-meso-2,6-diaminopimelate  (system)
   Genes: BP3027

11. UDP-N-acetylmuramoyl-L-alanyl-D-glutamyl-meso-2,6-diaminoheptanedioate:D-alanyl-D-alanine ligase(ADP-forming) (R04617), EC 6.3.2.10
   ATP + D-Alanyl-D-alanine + UDP-N-acetylmuramoyl-L-alanyl-gamma-D-glutamyl-meso-2,6-diaminopimelate → ADP + Orthophosphate + UDP-N-acetylmuramoyl-L-alanyl-D-glutamyl-6-carboxy-L-lysyl-D-alanyl-D-alanine  (system)
   Genes: BP3027

Genes: BP3653, BP2488, BP3685, BP0559, BP0412, BP3156, BP2580, BP2599, BP2292, BP1763, BP3295, BP3074, BP3027, BP1764, BP1062, BP3539, BP0451, BP2218, BP2785